Tyrosine, Tryptophan, and Phenylalanine Metabolism in an organism or community that the file does not name
Subsystem of iPC815 (pascalaldo/bigg_models_data), a genome-scale metabolic model of an organism or community that the file does not name. It holds 18 reactions and 17 genes.
The model file names no subsystems; reactions are grouped by the subsystem or pathway that their identifiers have in BiGG, VMH, KEGG or MetaCyc, so a group may be only a fragment of its pathway.

reaction | equation | compartment | EC | gene rule | PMID
3-deoxy-D-arabino-heptulosonate 7-phosphate synthetase | D-Erythrose 4-phosphate + H2O + Phosphoenolpyruvate => 2-Dehydro-3-deoxy-D-arabino-heptonate 7-phosphate + Phosphate | cytosol | 2.5.1.54 | YPO3286 | -
3-dehydroquinate synthase | 2-Dehydro-3-deoxy-D-arabino-heptonate 7-phosphate => 3-Dehydroquinate + Phosphate | cytosol | 4.2.3.4 | YPO0152 | -
3-dehydroquinate dehydratase | 3-Dehydroquinate => 3-Dehydroshikimate + H2O | cytosol | 4.2.1.10 | YPO3660 | -
shikimate dehydrogenase | 3-Dehydroshikimate + H+ + NADPH <=> NADP+ + Shikimate | cytosol | 1.1.1.25, 1.1.1.282 | YPO0246 or YPO1610 | -
shikimate kinase | ATP + Shikimate => ADP + H+ + Shikimate 5-phosphate | cytosol | 2.7.1.71 | YPO3215 | -
3-phosphoshikimate 1-carboxyvinyltransferase | Phosphoenolpyruvate + Shikimate 5-phosphate <=> 5-O-(1-Carboxyvinyl)-3-phosphoshikimate + Phosphate | cytosol | 2.5.1.19 | YPO1390 | -
chorismate synthase | 5-O-(1-Carboxyvinyl)-3-phosphoshikimate => chorismate + Phosphate | cytosol | 4.2.3.5 | YPO2751 | -
anthranilate synthase | chorismate + L-Glutamine => Anthranilate + L-Glutamate + H+ + pyruvate | cytosol | 4.1.3.27 | YPO2206 and YPO2208 | -
anthranilate phosphoribosyltransferase | Anthranilate + 5-Phospho-alpha-D-ribose 1-diphosphate => Diphosphate + N-(5-Phospho-D-ribosyl)anthranilate | cytosol | 2.4.2.18 | YPO2206 | -
phosphoribosylanthranilate isomerase (irreversible) | N-(5-Phospho-D-ribosyl)anthranilate => 1-(2-Carboxyphenylamino)-1-deoxy-D-ribulose 5-phosphate | cytosol | 5.3.1.24 | YPO2205 | -
indole-3-glycerol-phosphate synthase | 1-(2-Carboxyphenylamino)-1-deoxy-D-ribulose 5-phosphate + H+ => C-(3-Indolyl)-glycerol 3-phosphate + CO2 + H2O | cytosol | 4.1.1.48 | YPO2205 | -
tryptophan synthase (indoleglycerol phosphate) | C-(3-Indolyl)-glycerol 3-phosphate + L-Serine => glyceraldehyde 3-phosphate + H2O + L-Tryptophan | cytosol | 4.2.1.20 | YPO2203 and YPO2204 | -
tryptophan synthase (indoleglycerol phosphate) | C-(3-Indolyl)-glycerol 3-phosphate => glyceraldehyde 3-phosphate + Indole | cytosol | 4.1.2.8, 4.2.1.20 | YPO2203 and YPO2204 | -
tryptophan synthase (indole) | Indole + L-Serine => H2O + L-Tryptophan | cytosol | 4.2.1.122, 4.2.1.20 | YPO2203 and YPO2204 | -
phenylalanine transaminase | 2-Oxoglutarate + L-Phenylalanine <=> L-Glutamate + Phenylpyruvate | cytosol | 2.6.1.1, 2.6.1.5, 2.6.1.57 | YPO1410 or YPO0322 or YPO3899 | -
tyrosine transaminase | 2-Oxoglutarate + L-Tyrosine <=> 3-(4-Hydroxyphenyl)pyruvate + L-Glutamate | cytosol | 2.6.1.1, 2.6.1.5, 2.6.1.57 | YPO0322 or YPO1410 | -
chorismate mutase | chorismate => Prephenate | cytosol | 5.4.99.5 | YPO3285 | -
prephenate dehydrogenase | NAD+ + Prephenate => 3-(4-Hydroxyphenyl)pyruvate + CO2 + NADH | cytosol | 1.3.1.12 | YPO3285 | -

Genes: YPO2206, YPO2208, YPO3285, YPO2751, YPO3286, YPO0152, YPO2205, YPO1410, YPO0322, YPO3899, YPO1390, YPO0246, YPO1610, YPO3215, YPO2203, YPO2204, YPO3660